Path2Models BMID000000141209: Carbon fixation pathways in prokaryotes
Organism: Streptococcus gallolyticus (strain ATCC BAA-2069)
15 reactions and 23 genes.
The model assigns no subsystems; reactions are grouped by the KEGG pathway of their KEGG reaction, so a group may be only a fragment of its pathway. Arrows are two-way because the pipeline did not curate directions.

1. isocitrate hydro-lyase (cis-aconitate-forming), EC 4.2.1.3
   H2O + cis-aconitate(3-) ⇌ isocitrate(3-)  (intracellular)
   Genes: SGGBAA2069_c06650

2. Isocitrate:NADP+ oxidoreductase (decarboxylating), EC 1.1.1.42
   CO(2) + 2-oxoglutarate + NADPH ⇌ NADP(+) + isocitrate(3-)  (intracellular)
   Genes: SGGBAA2069_c06670

3. 5,10-methylenetetrahydrofolate:NADP+ oxidoreductase, EC 1.5.1.5
   (6R)-5,10-methylenetetrahydrofolate + NADP(+) ⇌ (6R)-5,10-methenyltetrahydrofolate + NADPH  (intracellular)
   Genes: SGGBAA2069_c05620

4. 5,10-Methenyltetrahydrofolate 5-hydrolase (decyclizing), EC 3.5.4.9, 6.3.4.3
   H2O + (6R)-5,10-methenyltetrahydrofolate ⇌ H(+) + 10-formyltetrahydrofolate(2-)  (intracellular)
   Genes: SGGBAA2069_c05620

5. Formate:tetrahydrofolate ligase (ADP-forming), EC 3.5.4.9, 6.3.4.3
   ATP + formate + (6S)-5,6,7,8-tetrahydrofolate ⇌ 10-formyltetrahydrofolate(2-) + ADP + phosphate  (intracellular)
   Genes: SGGBAA2069_c11020 or SGGBAA2069_c00280 or SGGBAA2069_c00300

6. citrate hydro-lyase (cis-aconitate-forming), EC 4.2.1.3, 4.2.1.4
   H2O + cis-aconitate(3-) ⇌ citrate  (intracellular)
   Genes: SGGBAA2069_c06650

7. acetyl-CoA:oxaloacetate C-acetyltransferase [(pro-S)-carboxymethyl-forming, ADP-phosphorylating], EC 2.3.3.8, 4.1.3.6
   CoA + citrate + ATP ⇌ acetyl-CoA(4-) + oxaloacetate + ADP + phosphate  (intracellular)
   Genes: SGGBAA2069_c06660

8. acetyl-CoA:phosphate acetyltransferase, EC 2.3.1.8
   CoA + acetyl phosphate(2-) ⇌ acetyl-CoA(4-) + phosphate  (intracellular)
   Genes: SGGBAA2069_c09940

9. Acetyl-CoA:carbon-dioxide ligase (ADP-forming), EC 6.4.1.2
   H(+) + malonyl-CoA(5-) + ADP + phosphate ⇌ acetyl-CoA(4-) + ATP + bicarbonate  (intracellular)
   Genes: SGGBAA2069_c03290 or SGGBAA2069_c03320 or SGGBAA2069_c03330 or SGGBAA2069_c03340

10. pyruvate:ferredoxin 2-oxidoreductase (CoA-acetylating), EC 1.2.7.-, 1.2.7.1
   H(+) + CO(2) + reduced ferredoxin + acetyl-CoA(4-) ⇌ CoA + oxidized ferredoxin + pyruvate  (intracellular)
   Genes: SGGBAA2069_c08460 or SGGBAA2069_c08470 or SGGBAA2069_c08480 or SGGBAA2069_c08490 or SGGBAA2069_c19030

11. 2-oxoglutarate:ferredoxin oxidoreductase (decarboxylating), EC 1.2.7.3
   2 H(+) + CO(2) + 2 reduced ferredoxin + succinyl-CoA(5-) ⇌ CoA + 2 oxidized ferredoxin + 2-oxoglutarate  (intracellular)
   Genes: SGGBAA2069_c08490

12. ATP:pyruvate,water phosphotransferase, EC 2.7.9.2
   H2O + pyruvate + ATP ⇌ 2 H(+) + AMP + phosphoenolpyruvate + phosphate  (intracellular)
   Genes: SGGBAA2069_c09650

13. phosphate:oxaloacetate carboxy-lyase (adding phosphate;phosphoenolpyruvate-forming), EC 4.1.1.31
   H(+) + oxaloacetate + phosphate ⇌ CO(2) + H2O + phosphoenolpyruvate  (intracellular)
   Genes: SGGBAA2069_c15370 or SGGBAA2069_c07200

14. ATP:acetate phosphotransferase, EC 2.7.2.1, 2.7.2.15
   acetyl phosphate(2-) + ADP ⇌ acetate + ATP  (intracellular)
   Genes: SGGBAA2069_c01130

15. Succinate:(acceptor) oxidoreductase, EC 1.3.5.1, 1.3.99.1
   H(+) + succinate(2-) + FAD ⇌ H(+) + FADH2 + fumarate(2-)  (intracellular)
   Genes: SGGBAA2069_c08710 or SGGBAA2069_c18810